61645.240 (emmamglass/ProbioticsAndWomensHealth): Drug metabolism - other enzymes
Organism: Enterobacter asburiae
13 reactions and 15 genes.
The model file names no subsystems; reactions are grouped by the subsystem or pathway that their identifiers have in BiGG, VMH, KEGG or MetaCyc, so a group may be only a fragment of its pathway.
Identifiers like dau:Daud_2046 are KEGG genes, often of other species, which seem to stand in for this genome's matching genes.

- 5'-Deoxy-5-fluorocytidine + H2O + H+ ⇌ Doxifluridine + NH3 in the cytosol. 5'-deoxy-5-fluorocytidine aminohydrolase (EC 3.5.4.5), encoded by dau:Daud_2046 or eau:DI57_04180.
- 6-Methylmercaptopurine + PRPP ⇌ 6-Methylthioinosine-5'-monophosphate + PPi + H+ in the cytosol. 6-Methylthiopurine 5'-Monophosphate Ribonucleotide:Diphosphate Phospho-D-Ribosyltransferase (EC 2.4.2.8), encoded by ern:BFV67_03685 or paeu:BN889_05176 or dde:Dde_2112.
- Mercaptopurine + PRPP ⇌ 6-Thioinosine 5'-monophosphate + PPi + H+ in the cytosol. 6-Thioinosine 5'-Monophosphate:Diphosphate Phospho-D-Ribosyltransferase (EC 2.4.2.8), encoded by ern:BFV67_03685 or paeu:BN889_05176 or dde:Dde_2112.
- H2O + NAD + 6-Thioinosine 5'-monophosphate ⇌ 6-Thioxanthine 5'-monophosphate + NADH + H+ in the cytosol. 6-thioinosine 5'-monophosphate:NAD+ oxidoreductase (EC 1.1.1.205), encoded by echg:FY206_18160 or cag:Cagg_3391.
- 6-Thioxanthine 5'-monophosphate + H2O + ATP + L-Glutamine ⇌ 6-Thioguanosine monophosphate + PPi + AMP + L-Glutamate + 3 H+ in the cytosol. 6-Thioxanthine 5'-Monophosphate:L-Glutamine Amido-Ligase (Amp-Forming) (EC 6.3.5.2), encoded by ecle:ECNIH2_16800 or enx:NI40_015045.
- Thioguanine + PRPP ⇌ 6-Thioguanosine monophosphate + PPi + H+ in the cytosol. 6-Thioguanosine Monophosphate:Diphosphate Phospho-D-Ribosyltransferase (EC 2.4.2.8), encoded by ern:BFV67_03685 or paeu:BN889_05176 or dde:Dde_2112.
- Acetylhydrazine + Acetyl-CoA → Diacetylhydrazine + CoA in the cytosol. acetyl-CoA:acetylhydrazine N-acetyltransferase (EC 2.3.1.5), encoded by pbj:VN24_21995 or mfj:MFLOJ_40720.
- Isoniazid + Acetyl-CoA → N-Acetylisoniazid + CoA in the cytosol. acetyl-CoA: isoniazid N-acetyltransferase (EC 2.3.1.5), encoded by pbj:VN24_21995 or mfj:MFLOJ_40720.
- 5-FU + Ribose 1-phosphate → 5-Fluorouridine + Phosphate in the cytosol. 5-fluorouridine:phosphate alpha-D-ribosyltransferase (EC 2.4.2.3), encoded by enc:ECL_04964.
- ATP + 5-Fluorouridine ⇌ 5-Fluorouridine monophosphate + ADP + H+ in the cytosol. ATP:5-fluorouridine 5'-phosphotransferase (EC 2.7.1.48), encoded by enl:A3UG_15250.
- 5-Deoxyribose-1-phosphate + 5-FU → Phosphate + Doxifluridine in the cytosol. 5'-deoxy-5-fluorouridine:phosphate deoxy-alpha-D-ribosyltransferase (EC 2.4.2.4), encoded by enx:NI40_003075.
- deoxyribose-1-phosphate + 5-FU → Floxuridine + Phosphate in the cytosol. 5-fluorodeoxyuridine:phosphate deoxy-alpha-D-ribosyltransferase (EC 2.4.2.4), encoded by enx:NI40_003075.
- ATP + Floxuridine ⇌ 5-Fluorodeoxyuridine monophosphate + ADP + H+ in the cytosol. ATP:5-fluorodeoxyuridine 5'-phosphotransferase (EC 2.7.1.21), encoded by enx:NI40_012855.

Genes: dau:Daud_2046, eau:DI57_04180, ern:BFV67_03685, paeu:BN889_05176, dde:Dde_2112, pbj:VN24_21995, mfj:MFLOJ_40720, ecle:ECNIH2_16800, enx:NI40_015045, echg:FY206_18160, cag:Cagg_3391, enc:ECL_04964, enl:A3UG_15250, enx:NI40_003075, enx:NI40_012855